Galactose metabolism in Lachnospiraceae bacterium TF01-11 / [Clostridium] sp. CAG:122 (metagenomic species pangenome msp_0175)
Subsystem of Gut microbiome atlas model msp_0175, a genome-scale metabolic model of Lachnospiraceae bacterium TF01-11 / [Clostridium] sp. CAG:122 (metagenomic species pangenome msp_0175). It holds 21 reactions.
The model file names no subsystems; reactions are grouped by the subsystem or pathway that their identifiers have in BiGG, VMH, KEGG or MetaCyc, so a group may be only a fragment of its pathway.

1. UDPglucose 4-epimerase (rxn00214), EC 5.1.3.2
   UDP-glucose <-> UDP-galactose  (cytosol)

2. UDP-D-galactopyranose furanomutase (rxn00358), EC 5.4.99.9
   UDP-galactose <-> UDP-D-galacto-1,4-furanose  (cytosol)

3. UDPglucose:alpha-D-galactose-1-phosphate uridylyltransferase (rxn00701), EC 2.7.7.12
   UDP-glucose + D-Galactose 1-phosphate <-> UDP-galactose + Glucose-1-phosphate  (cytosol)

4. Galactosylglycerol galactohydrolase (rxn00819), EC 3.2.1.22
   H2O + Galactosylglycerol -> Glycerol + Galactose  (cytosol)

5. ATP:D-galactose 1-phosphotransferase (rxn00808), EC 2.7.1.6
   ATP + Galactose -> ADP + D-Galactose 1-phosphate  (cytosol)

6. 1-alpha-D-Galactosyl-myo-inositol galactohydrolase (rxn00890), EC 3.2.1.22
   H2O + Galactinol -> Galactose + L-Inositol  (cytosol)

7. Epimelibiose galactohydrolase (rxn00977), EC 3.2.1.22
   H2O + Epimelibiose -> Galactose + D-Mannose  (cytosol)

8. Melibiitol galactohydrolase (rxn02093), EC 3.2.1.22
   H2O + Melibiitol -> Galactose + Sorbitol  (cytosol)

9. ATP:D-tagatose-6-phosphate 1-phosphotransferase (rxn02314), EC 2.7.1.11, 2.7.1.144, 2.7.1.145, 2.7.1.56
   ATP + D-Tagatose 6-phosphate -> ADP + D-Tagatose 1,6-biphosphate  (cytosol)

10. D-Tagatose 1,6-bisphosphate triosephosphate lyase (rxn00787), EC 4.1.2.40
   D-Tagatose 1,6-biphosphate <-> Glycerone-phosphate + Glyceraldehyde3-phosphate  (cytosol)

11. ITP:D-Tagatose 6-phosphate 1-phosphotransferase (rxn02317), EC 2.7.1.11
   ITP + D-Tagatose 6-phosphate <-> IDP + D-Tagatose 1,6-biphosphate  (cytosol)

12. CTP:D-Tagatose 6-phosphate 1-phosphotransferase (rxn02315), EC 2.7.1.11
   CTP + D-Tagatose 6-phosphate -> CDP + D-Tagatose 1,6-biphosphate  (cytosol)

13. UTP:D-Tagatose 6-phosphate 1-phosphotransferase (rxn02316), EC 2.7.1.11
   UTP + D-Tagatose 6-phosphate -> UDP + D-Tagatose 1,6-biphosphate  (cytosol)

14. Lactose 6-phosphate 6-phosphogalactohydrolase (rxn02332), EC 3.2.1.85
   H2O + Lactose-6-phosphate -> beta-D-Glucose + 6-Phospho-D-galactose  (cytosol)

15. a-galactosidase (stachyose) (rxn02596), EC 3.2.1.22
   H2O + Stachyose -> Galactose + Melitose  (cytosol)

16. Raffinose galactohydrolase (rxn00818), EC 3.2.1.22
   H2O + Melitose -> Sucrose + Galactose  (cytosol)

17. alpha-D-Glucoside glucohydrolase (rxn00575), EC 3.2.1.20, 3.2.1.26, 3.2.1.48
   H2O + Sucrose -> D-Glucose + D-Fructose  (cytosol)

18. Raffinose fructohydrolase (rxn01737), EC 3.2.1.26
   H2O + Melitose -> D-Fructose + Melibiose  (cytosol)

19. alpha-D-Glucoside glucohydrolase (rxn00817), EC 3.2.1.20, 3.2.1.22
   H2O + Melibiose -> D-Glucose + Galactose  (cytosol)

20. Stachyose fructohydrolase (rxn02597), EC 3.2.1.26
   H2O + Stachyose -> D-Fructose + Manninotriose  (cytosol)

21. rxn03838, EC 3.2.1.22
   H2O + Manninotriose -> Galactose + Melibiose  (cytosol)